A KEGG organism pathway
Organism: Alteromonas mediterranea DE (Prokaryotes > Bacteria > other Gammaproteobacteria > Alteromonas)
Derived from the reference map by orthology, which does not show that the pathway is active here.
Only part of this genome's gene assignments is listed here.

Reactions
- L-Tyrosine <=> 3-(4-Hydroxyphenyl)pyruvate. L-Tyrosine + 2-Oxoglutarate <=> 3-(4-Hydroxyphenyl)pyruvate + L-Glutamate (R00734, EC 2.6.1.1, 2.6.1.9). Catalysed by aspartate aminotransferase: MADE_1013705; histidinol-phosphate aminotransferase: MADE_1012305, MADE_1013580, MADE_1016640.
- 4-Maleylacetoacetate <=> 4-Fumarylacetoacetate (R03181, EC 5.2.1.2). Catalysed by maleylacetoacetate isomerase: MADE_1006190.

This pathway is Tyrosine metabolism - Alteromonas mediterranea DE.
KEGG pathway amc00350
Class: Metabolism > Amino acid metabolism
